# Biosynthesis of secondary metabolites - Xanthomonas citri pv. fuscans (part 2 of 3)
KEGG pathway xfu01110
Organism: Xanthomonas citri pv. fuscans (Prokaryotes > Bacteria > other Gammaproteobacteria > Xanthomonas)
The steps and any description are KEGG's general ones. This genome's genes are matched to them by orthology.

Ubiquinone biosynthesis, prokaryotes, chorismate (+ polyprenyl-PP) => ubiquinol (module M00117, partly present):
5) 2-Polyprenyl-6-hydroxyphenol <=> 2-Polyprenyl-6-methoxyphenol. 2-Polyprenyl-6-hydroxyphenol + S-Adenosyl-L-methionine <=> 2-Polyprenyl-6-methoxyphenol + S-Adenosyl-L-homocysteine (R08769, EC 2.1.1.222). Catalysed by 2-polyprenyl-6-hydroxyphenyl methylase / 3-demethylubiquinone-9 3-methyltransferase: ubiG (XFF4834R_chr23880).
6) 2-Polyprenyl-6-methoxyphenol <=> 2-Methoxy-6-all-trans-polyprenyl-1,4-benzoquinol. 2-Polyprenyl-6-methoxyphenol + Oxygen <=> 2-Methoxy-6-all-trans-polyprenyl-1,4-benzoquinol + H2O (R12658, EC 1.14.13.-). Catalysed by 2-octaprenyl-6-methoxyphenol hydroxylase: XFF4834R_chr08750.
7) 2-Methoxy-6-all-trans-polyprenyl-1,4-benzoquinol <=> 5-Methoxy-2-methyl-3-(all-trans-polyprenyl)benzene-1,4-diol. S-Adenosyl-L-methionine + 2-Methoxy-6-all-trans-polyprenyl-1,4-benzoquinol <=> S-Adenosyl-L-homocysteine + 5-Methoxy-2-methyl-3-(all-trans-polyprenyl)benzene-1,4-diol (R09737, EC 2.1.1.201). Catalysed by demethylmenaquinone methyltransferase / 2-methoxy-6-polyprenyl-1,4-benzoquinol methylase: ubiE (XFF4834R_chr06520).
8) 5-Methoxy-2-methyl-3-(all-trans-polyprenyl)benzene-1,4-diol <=> 3-Demethylubiquinol. 5-Methoxy-2-methyl-3-(all-trans-polyprenyl)benzene-1,4-diol + Reduced acceptor + Oxygen <=> 3-Demethylubiquinol + Acceptor + H2O (R12067, EC 1.14.99.60). Catalysed by 3-demethoxyubiquinol 3-hydroxylase: XFF4834R_chr08760; 3-demethoxyubiquinol 3-hydroxylase: XFF4834R_chr04850.
9) 3-Demethylubiquinol <=> Ubiquinol. S-Adenosyl-L-methionine + 3-Demethylubiquinol <=> S-Adenosyl-L-homocysteine + Ubiquinol (R12657, EC 2.1.1.64). Catalysed by 2-polyprenyl-6-hydroxyphenyl methylase / 3-demethylubiquinone-9 3-methyltransferase: ubiG.

Trehalose biosynthesis, D-glucose-1P => trehalose (module M00565, partly present):
1) D-Glucose 1-phosphate <=> ADP-glucose. Reaction R00948. No gene is listed for this step.
2) ADP-glucose <=> Amylose. ADP-glucose + Amylose <=> ADP + Amylose (R02421, EC 2.4.1.21). Catalysed by starch synthase: glgA (XFF4834R_chr04170).
3) Amylose <=> Starch (R02110, EC 2.4.1.18). Catalysed by 1,4-alpha-glucan branching enzyme: glgB1 (XFF4834R_chr00960), glgB2 (XFF4834R_chr04180).
4) Starch <=> Maltodextrin. Starch + n H2O <=> (n+1) Maltodextrin (R11261, EC 3.2.1.68). Catalysed by isoamylase: glgX1 (XFF4834R_chr04230), glgX2 (XFF4834R_chr13830).
5) Maltodextrin <=> 1-alpha-D-[(1->4)-alpha-D-Glucosyl](n-1)-alpha-D-glucopyranoside (R01824, EC 5.4.99.15). Catalysed by (1->4)-alpha-D-glucan 1-alpha-D-glucosylmutase: glgY (XFF4834R_chr04210).
6) 1-alpha-D-[(1->4)-alpha-D-Glucosyl](n-1)-alpha-D-glucopyranoside <=> alpha,alpha-Trehalose. 1-alpha-D-[(1->4)-alpha-D-Glucosyl](n-1)-alpha-D-glucopyranoside + H2O <=> alpha,alpha-Trehalose + Maltodextrin (R11256, EC 3.2.1.141). Catalysed by maltooligosyltrehalose trehalohydrolase: glgZ (XFF4834R_chr04190).

Ornithine-ammonia cycle (module M00978, partly present):
1) Ammonia <=> L-Glutamine. ATP + L-Glutamate + Ammonia <=> ADP + Orthophosphate + L-Glutamine (R00253, EC 6.3.1.2). Catalysed by glutamine synthetase: glnA1 (XFF4834R_chr01720), glnA2 (XFF4834R_chr24620), XFF4834R_chr24640.
2) L-Glutamine <=> Carbamoyl phosphate. 2 ATP + L-Glutamine + HCO3- + H2O <=> 2 ADP + Orthophosphate + L-Glutamate + Carbamoyl phosphate (R00575, EC 6.3.5.5). Catalysed by carbamoyl-phosphate synthase large subunit: carB (XFF4834R_chr20080); carbamoyl-phosphate synthase small subunit: carA (XFF4834R_chr20060).
3) Carbamoyl phosphate <=> L-Citrulline. Reaction R01398. No gene is listed for this step.
4) L-Citrulline <=> N-(L-Arginino)succinate. ATP + L-Citrulline + L-Aspartate <=> AMP + Diphosphate + N-(L-Arginino)succinate (R01954, EC 6.3.4.5). Catalysed by argininosuccinate synthase: argG (XFF4834R_chr23560).
5) N-(L-Arginino)succinate <=> L-Arginine. N-(L-Arginino)succinate <=> Fumarate + L-Arginine (R01086, EC 4.3.2.1). Catalysed by argininosuccinate lyase: argH (XFF4834R_chr23500).
6) L-Arginine <=> CO2 + Ammonia. Reaction R13308. No gene is listed for this step.

C10-C20 isoprenoid biosynthesis, bacteria (module M00364, partly present):
1) Dimethylallyl diphosphate + Isopentenyl diphosphate <=> Geranyl diphosphate. Dimethylallyl diphosphate + Isopentenyl diphosphate <=> Diphosphate + Geranyl diphosphate (R01658, EC 2.5.1.1). Catalysed by farnesyl diphosphate synthase: ispA (XFF4834R_chr18700).
2) Geranyl diphosphate + Isopentenyl diphosphate <=> trans,trans-Farnesyl diphosphate. Geranyl diphosphate + Isopentenyl diphosphate <=> Diphosphate + trans,trans-Farnesyl diphosphate (R02003, EC 2.5.1.10). Catalysed by farnesyl diphosphate synthase: ispA.
3) trans,trans-Farnesyl diphosphate + Isopentenyl diphosphate <=> Geranylgeranyl diphosphate. Reaction R02061. No gene is listed for this step.

Further reactions:
  3-Oxo-OPC8-CoA <=> OPC6-CoA. OPC6-CoA + Acetyl-CoA <=> CoA + 3-Oxo-OPC8-CoA (R07891, EC 2.3.1.16). Catalysed by acetyl-CoA acyltransferase: fadA (XFF4834R_chr21150).
  3-Oxo-OPC6-CoA <=> OPC4-CoA. OPC4-CoA + Acetyl-CoA <=> CoA + 3-Oxo-OPC6-CoA (R07895, EC 2.3.1.16). Catalysed by acetyl-CoA acyltransferase: fadA.
  3-Oxo-OPC4-CoA <=> (+)-7-Isojasmonic acid CoA. (+)-7-Isojasmonic acid CoA + Acetyl-CoA <=> CoA + 3-Oxo-OPC4-CoA (R07899, EC 2.3.1.16). Catalysed by acetyl-CoA acyltransferase: fadA.
  Acetyl-CoA <=> Acetoacetyl-CoA. 2 Acetyl-CoA <=> CoA + Acetoacetyl-CoA (R00238, EC 2.3.1.16, 2.3.1.9). Catalysed by acetyl-CoA C-acetyltransferase: fadI (XFF4834R_chr01840), atoB (XFF4834R_chr31520); acetyl-CoA acyltransferase: fadA.
  1,4-Dihydroxy-2-naphthoyl-CoA <=> 1,4-Dihydroxy-2-naphthoate. 1,4-Dihydroxy-2-naphthoyl-CoA + H2O <=> 1,4-Dihydroxy-2-naphthoate + CoA (R07262, EC 3.1.2.28). Catalysed by 1,4-dihydroxy-2-naphthoyl-CoA hydrolase: XFF4834R_chr01630.
  2-Phosphoglycolate <=> Glycolate. 2-Phosphoglycolate + H2O <=> Glycolate + Orthophosphate (R01334, EC 3.1.3.18). Catalysed by phosphoglycolate phosphatase: XFF4834R_chr05650, XFF4834R_chr13030, cbbZ (XFF4834R_chr35180).
  Hydrogen peroxide <=> Oxygen. 2 Hydrogen peroxide <=> Oxygen + 2 H2O (R00009, EC 1.11.1.6). Catalysed by catalase: katE (XFF4834R_chr33290), katA (XFF4834R_chr38960).
  Glyoxylate + L-Glutamate <=> 2-Oxoglutarate + Glycine. Glycine + 2-Oxoglutarate <=> Glyoxylate + L-Glutamate (R00372, EC 2.6.1.-). Catalysed by 2-aminoadipate transaminase: XFF4834R_chr20030.
  Glycine <=> L-Serine. 5,10-Methylenetetrahydrofolate + Glycine + H2O <=> Tetrahydrofolate + L-Serine (R00945, EC 2.1.2.1). Catalysed by glycine hydroxymethyltransferase: glyA (XFF4834R_chr07510).
  Hydroxypyruvate <=> D-Glycerate. D-Glycerate + NAD+ <=> Hydroxypyruvate + NADH + H+ (R01388, EC 1.1.1.81). Catalysed by glyoxylate/hydroxypyruvate/2-ketogluconate reductase: ghrB (XFF4834R_chr27210).
  Hydroxypyruvate <=> D-Glycerate. D-Glycerate + NADP+ <=> Hydroxypyruvate + NADPH + H+ (R01392, EC 1.1.1.79, 1.1.1.81). Catalysed by glyoxylate/hydroxypyruvate/2-ketogluconate reductase: ghrB.
  Glycine <=> Ammonia. Glycine + Tetrahydrofolate + NAD+ <=> 5,10-Methylenetetrahydrofolate + Ammonia + CO2 + NADH + H+ (R01221, EC 1.4.1.27). Catalysed by glycine cleavage system P protein (glycine dehydrogenase): gcvP (XFF4834R_chr33260); dihydrolipoyl dehydrogenase: XFF4834R_chr29820, lpdA (XFF4834R_chr35550); glycine cleavage system T protein (aminomethyltransferase): gcvT (XFF4834R_chr15720); glycine cleavage system H protein: gcvH (XFF4834R_chr15730).
  Demethylmenaquinol <=> Menaquinol. Demethylmenaquinol + S-Adenosyl-L-methionine <=> Menaquinol + S-Adenosyl-L-homocysteine (R09736, EC 2.1.1.163). Catalysed by demethylmenaquinone methyltransferase / 2-methoxy-6-polyprenyl-1,4-benzoquinol methylase: ubiE.
  D-Fructose 6-phosphate <=> D-Mannose 6-phosphate. D-Mannose 6-phosphate <=> D-Fructose 6-phosphate (R00772, EC 5.3.1.8). Catalysed by mannose-1-phosphate guanylyltransferase / mannose-6-phosphate isomerase: xanB (XFF4834R_chr34740).
  D-Mannose 6-phosphate <=> D-Mannose 1-phosphate (R01818, EC 5.4.2.8). Catalysed by phosphomannomutase / phosphoglucomutase: xanA (XFF4834R_chr34730), XFF4834R_chr38000.
  D-Mannose 1-phosphate <=> GDP-mannose. GTP + D-Mannose 1-phosphate <=> Diphosphate + GDP-mannose (R00885, EC 2.7.7.13). Catalysed by mannose-1-phosphate guanylyltransferase / mannose-6-phosphate isomerase: xanB.
  L-Galactose <=> L-Galactono-1,4-lactone. L-Galactose + NAD+ <=> L-Galactono-1,4-lactone + NADH + H+ (R07675, EC 1.1.1.122). Catalysed by D-threo-aldose 1-dehydrogenase: XFF4834R_chr00940, XFF4834R_chr40540.
  Anthraniloyl-CoA <=> 2-Methylquinolin-4-ol. Anthraniloyl-CoA + 2 Malonyl-CoA <=> 2-Methylquinolin-4-ol + 3 CO2 + 3 CoA (R12049, EC 2.3.1.-). Catalysed by acyl carrier protein: acpP (XFF4834R_chr11210), XFF4834R_chr39680.
  Indoleglycerol phosphate <=> Indole. Indoleglycerol phosphate <=> Indole + D-Glyceraldehyde 3-phosphate (R02340, EC 4.2.1.20). Catalysed by tryptophan synthase alpha chain: trpA; tryptophan synthase beta chain: trpB.
  L-Methionine <=> S-Adenosyl-L-methionine. Orthophosphate + Diphosphate + S-Adenosyl-L-methionine <=> ATP + L-Methionine + H2O (R00177, EC 2.5.1.6). Catalysed by S-adenosylmethionine synthetase: metK (XFF4834R_chr08190).
  L-Tryptophan <=> 7-Chloro-L-tryptophan. L-Tryptophan + FADH2 + Cl- + Oxygen + H+ <=> 7-Chloro-L-tryptophan + FAD + 2 H2O (R09570, EC 1.14.19.9). Catalysed by tryptophan 7-halogenase: XFF4834R_chr16360, XFF4834R_chr39170, XFF4834R_chr41410.
  Prephenate <=> L-Arogenate. Oxaloacetate + L-Arogenate <=> L-Aspartate + Prephenate (R01731, EC 2.6.1.57). Catalysed by aromatic-amino-acid transaminase: tyrB.
  L-Arogenate <=> L-Phenylalanine. L-Arogenate <=> L-Phenylalanine + H2O + CO2 (R00691, EC 4.2.1.51, 4.2.1.91). Catalysed by cyclohexadienyl dehydratase: XFF4834R_chr06090; chorismate mutase / prephenate dehydratase: pheA.
  O-Acetyl-L-serine + Hydrogen sulfide <=> L-Cysteine. O-Acetyl-L-serine + Hydrogen sulfide <=> L-Cysteine + Acetate (R00897, EC 2.5.1.47). Catalysed by cysteine synthase: cysK (XFF4834R_chr13080), XFF4834R_chr35240.
  L-Glutamate + L-Cysteine => gamma-L-Glutamyl-L-cysteine. ATP + L-Glutamate + L-Cysteine <=> ADP + Orthophosphate + gamma-L-Glutamyl-L-cysteine (R00894, EC 6.3.2.2). Catalysed by glutamate---cysteine ligase: XFF4834R_chr07360.
  L-Histidine => Hercynine. L-Histidine + 3 S-Adenosyl-L-methionine + H+ <=> Hercynine + 3 S-Adenosyl-L-homocysteine (R01169, EC 2.1.1.44). Catalysed by L-histidine Nalpha-methyltransferase: XFF4834R_chr00680.
  trans,trans-Farnesyl diphosphate <=> di-trans,poly-cis-Undecaprenyl diphosphate. trans,trans-Farnesyl diphosphate + 8 Isopentenyl diphosphate <=> di-trans,poly-cis-Undecaprenyl diphosphate + 8 Diphosphate (R06447, EC 2.5.1.31). Catalysed by undecaprenyl diphosphate synthase: ispU (XFF4834R_chr30800).
  trans,trans-Farnesyl diphosphate <=> all-trans-Octaprenyl diphosphate. trans,trans-Farnesyl diphosphate + 5 Isopentenyl diphosphate <=> all-trans-Octaprenyl diphosphate + 5 Diphosphate (R09248, EC 2.5.1.90). Catalysed by octaprenyl-diphosphate synthase: ispB (XFF4834R_chr17330).
  Acyl-carrier protein + Malonyl-CoA <=> Malonyl-[acyl-carrier protein]. Malonyl-CoA + Acyl-carrier protein <=> CoA + Malonyl-[acyl-carrier protein] (R01626, EC 2.3.1.39). Catalysed by [acyl-carrier-protein] S-malonyltransferase: mdcH (XFF4834R_chr05620), fabD (XFF4834R_chr11190).
  Acetyl-CoA <=> Malonyl-CoA. ATP + Acetyl-CoA + HCO3- <=> ADP + Orthophosphate + Malonyl-CoA (R00742, EC 6.4.1.2). Catalysed by acetyl-CoA carboxylase, biotin carboxylase subunit: accC (XFF4834R_chr05280); acetyl-CoA carboxylase carboxyl transferase subunit alpha: accA (XFF4834R_chr30920); acetyl-CoA carboxylase carboxyl transferase subunit beta: accD (XFF4834R_chr27110); acetyl-CoA carboxylase biotin carboxyl carrier protein: accB (XFF4834R_chr05300).
  Acetaldehyde <=> Acetate. Acetaldehyde + NAD+ + H2O <=> Acetate + NADH + H+ (R00710, EC 1.2.1.3). Catalysed by aldehyde dehydrogenase (NAD+): XFF4834R_chr08850, XFF4834R_chr41130.
  Acetate <=> Acetyl-CoA. ATP + Acetate + CoA <=> AMP + Diphosphate + Acetyl-CoA (R00235, EC 6.2.1.1). Catalysed by acetyl-CoA synthetase: acsA (XFF4834R_chr40480).
  Propanoyl-CoA + Acetyl-CoA <=> 2-Methylacetoacetyl-CoA. Propanoyl-CoA + Acetyl-CoA <=> CoA + 2-Methylacetoacetyl-CoA (R00927, EC 2.3.1.16). Catalysed by acetyl-CoA acyltransferase: fadA.
  cis-beta-D-Glucosyl-2-hydroxycinnamate <=> cis-2-Hydroxycinnamate. cis-beta-D-Glucosyl-2-hydroxycinnamate + H2O <=> cis-2-Hydroxycinnamate + D-Glucose (R04998, EC 3.2.1.21). Catalysed by beta-glucosidase: XFF4834R_chr15570, celD (XFF4834R_chr19220), bglS (XFF4834R_chr30500), bglX1 (XFF4834R_chr37580), bglX4 (XFF4834R_chr41060).
  Acetaldehyde <=> Acetate. Acetaldehyde + NADP+ + H2O <=> Acetate + NADPH + H+ (R00711, EC 1.2.1.-). Catalysed by aldehyde dehydrogenase: aldB (XFF4834R_chr01250).
  Malonyl-CoA <=> Dodecanoyl-[acyl-carrier protein]. Malonyl-CoA + Acetyl-CoA <=> Dodecanoyl-[acyl-carrier protein] (R11671). Catalysed by 3-oxoacyl-[acyl-carrier protein] reductase: XFF4834R_chr00540, XFF4834R_chr03700, fabG (XFF4834R_chr11200), XFF4834R_chr39580; [acyl-carrier-protein] S-malonyltransferase: mdcH, fabD.
  Pyruvate <=> Phosphoenolpyruvate. ATP + Pyruvate + H2O <=> AMP + Phosphoenolpyruvate + Orthophosphate (R00199, EC 2.7.9.2). Catalysed by pyruvate, water dikinase: ppsA (XFF4834R_chr21470).
  Pyruvate <=> Phosphoenolpyruvate. ATP + Pyruvate <=> ADP + Phosphoenolpyruvate (R00200, EC 2.7.1.40). Catalysed by pyruvate kinase: pykA (XFF4834R_chr13040).
  Pyruvate <=> Acetyl-CoA. Pyruvate + CoA + NAD+ <=> Acetyl-CoA + CO2 + NADH + H+ (R00209, EC 1.2.1.104). Catalysed by pyruvate dehydrogenase E1 component: aceE (XFF4834R_chr05720); dihydrolipoyl dehydrogenase: XFF4834R_chr29820, lpdA; pyruvate dehydrogenase E2 component (dihydrolipoyllysine-residue acetyltransferase): aceF (XFF4834R_chr35570).
  Feruloyl-CoA <=> 4-Hydroxy-3-methoxyphenyl-beta-hydroxypropanoyl-CoA. Feruloyl-CoA + H2O <=> 4-Hydroxy-3-methoxyphenyl-beta-hydroxypropanoyl-CoA (R05772, EC 4.1.2.61). Catalysed by feruloyl-CoA hydratase/lyase: XFF4834R_chr08860.
  4-Hydroxy-3-methoxyphenyl-beta-hydroxypropanoyl-CoA <=> 4-Hydroxy-3-methoxy-benzaldehyde. 4-Hydroxy-3-methoxyphenyl-beta-hydroxypropanoyl-CoA <=> 4-Hydroxy-3-methoxy-benzaldehyde + Acetyl-CoA (R05773, EC 4.1.2.61). Catalysed by feruloyl-CoA hydratase/lyase: XFF4834R_chr08860.
  Sinapyl alcohol <=> Syringyl lignin (R03919, EC 1.11.1.21). Catalysed by catalase-peroxidase: katG (XFF4834R_chr32350).
  Dopamine <=> 3,4-Dihydroxyphenylacetaldehyde. Dopamine + H2O + Oxygen <=> 3,4-Dihydroxyphenylacetaldehyde + Ammonia + Hydrogen peroxide (R04300, EC 1.4.3.4). Catalysed by monoamine oxidase: XFF4834R_chr12210.
  L-Tyrosine <=> 3-(4-Hydroxyphenyl)pyruvate. L-Tyrosine + 2-Oxoglutarate <=> 3-(4-Hydroxyphenyl)pyruvate + L-Glutamate (R00734, EC 2.6.1.57, 2.6.1.9). Catalysed by histidinol-phosphate aminotransferase: XFF4834R_chr12240, hisC, XFF4834R_chr28800; aromatic-amino-acid transaminase: tyrB.
  Coniferyl alcohol <=> Guaiacyl lignin (R02596, EC 1.11.1.21). Catalysed by catalase-peroxidase: katG.
  4-Coumaryl alcohol <=> p-Hydroxyphenyl lignin (R04007, EC 1.11.1.21). Catalysed by catalase-peroxidase: katG.
  Dimethylallyl diphosphate <=> tRNA containing 6-isopentenyladenosine. Dimethylallyl diphosphate + tRNA adenine <=> Diphosphate + tRNA containing 6-isopentenyladenosine (R01122, EC 2.5.1.75). Catalysed by tRNA dimethylallyltransferase: miaA (XFF4834R_chr27770).
  Dimethylallyl diphosphate <=> 1-Hydroxy-2-methyl-2-butenyl 4-diphosphate. Dimethylallyl diphosphate + 2 Oxidized ferredoxin + H2O <=> 1-Hydroxy-2-methyl-2-butenyl 4-diphosphate + 2 Reduced ferredoxin + 2 H+ (R08210, EC 1.17.7.4). Catalysed by 4-hydroxy-3-methylbut-2-en-1-yl diphosphate reductase: ispH.
  Menaquinone <=> Menaquinol. Menaquinone + H+ + NADH <=> Menaquinol + NAD+ (R02964, EC 1.6.5.2). Catalysed by NAD(P)H dehydrogenase (quinone): XFF4834R_chr00590; NAD(P)H dehydrogenase (quinone): wrbA (XFF4834R_chr09420), XFF4834R_chr36060; NAD(P)H dehydrogenase (quinone): XFF4834R_chr03130.
  2,3-Dihydroxybenzoate <=> Enterochelin. 6 ATP + 3 2,3-Dihydroxybenzoate + 3 L-Serine <=> Enterochelin + 6 AMP + 6 Diphosphate (R07644, EC 6.3.2.14). Catalysed by L-serine---[L-seryl-carrier protein] ligase: XFF4834R_chr38100, XFF4834R_chr38110.
  Phylloquinol <=> Phylloquinone. Phylloquinone + NADH + H+ <=> Phylloquinol + NAD+ (R03816, EC 1.6.5.2). Catalysed by NAD(P)H dehydrogenase (quinone): XFF4834R_chr00590; NAD(P)H dehydrogenase (quinone): wrbA, XFF4834R_chr36060; NAD(P)H dehydrogenase (quinone): XFF4834R_chr03130.
  L-Valine <=> 3-Methyl-2-oxobutanoic acid. L-Valine + Pyruvate <=> 3-Methyl-2-oxobutanoic acid + L-Alanine (R01215, EC 2.6.1.66). Catalysed by alanine-synthesizing transaminase: XFF4834R_chr11530.
  L-Valine <=> 3-Methyl-2-oxobutanoic acid. L-Valine + H2O + NAD+ <=> 3-Methyl-2-oxobutanoic acid + Ammonia + NADH + H+ (R01434, EC 1.4.1.9). Catalysed by leucine dehydrogenase: XFF4834R_chr31500.
  L-Isoleucine <=> (S)-3-Methyl-2-oxopentanoic acid. L-Isoleucine + NAD+ + H2O <=> (S)-3-Methyl-2-oxopentanoic acid + Ammonia + NADH + H+ (R02196, EC 1.4.1.9). Catalysed by leucine dehydrogenase: XFF4834R_chr31500.
  2-Oxoglutarate <=> Succinyl-CoA. 2-Oxoglutarate + CoA + NAD+ <=> Succinyl-CoA + CO2 + NADH + H+ (R08549, EC 1.2.1.105). Catalysed by 2-oxoglutarate dehydrogenase E1 component: sucA (XFF4834R_chr29800); dihydrolipoyl dehydrogenase: XFF4834R_chr29820, lpdA; 2-oxoglutarate dehydrogenase E2 component (dihydrolipoamide succinyltransferase): sucB (XFF4834R_chr29810).
  L-Glutamate <=> 2-Oxoglutarate. 2 L-Glutamate + NADP+ <=> L-Glutamine + 2-Oxoglutarate + NADPH + H+ (R00114, EC 1.4.1.13). Catalysed by glutamate synthase (NADPH) large chain: gltB (XFF4834R_chr00350); glutamate synthase (NADPH) small chain: gltD (XFF4834R_chr00340).
  L-Glutamate <=> L-Glutamyl 5-phosphate. ATP + L-Glutamate <=> ADP + L-Glutamyl 5-phosphate (R00239, EC 2.7.2.11). Catalysed by glutamate 5-kinase: proB (XFF4834R_chr23480).
  L-Glutamate <=> N-Acetyl-L-glutamate. Acetyl-CoA + L-Glutamate <=> CoA + N-Acetyl-L-glutamate (R00259, EC 2.3.1.1). Catalysed by bifunctional N-acetylglutamate synthase/kinase: argB (XFF4834R_chr23530).
  N-Acetyl-L-glutamate <=> N-Acetyl-L-glutamate 5-phosphate. ATP + N-Acetyl-L-glutamate <=> ADP + N-Acetyl-L-glutamate 5-phosphate (R02649, EC 2.7.2.8). Catalysed by bifunctional N-acetylglutamate synthase/kinase: argB.
  Uroporphyrinogen I <=> Coproporphyrinogen I. Uroporphyrinogen I <=> Coproporphyrinogen I + 4 CO2 (R04972, EC 4.1.1.37). Catalysed by uroporphyrinogen decarboxylase: hemE.
  Heme <=> Heme O. Heme + H2O + trans,trans-Farnesyl diphosphate <=> Heme O + Diphosphate (R07411, EC 2.5.1.141). Catalysed by heme o synthase: ctaB (XFF4834R_chr37670).
  Heme O <=> Heme A. Heme O + H2O + 2 Acceptor <=> Heme A + 2 Reduced acceptor (R07412, EC 1.17.99.9). Catalysed by heme a synthase: ctaA (XFF4834R_chr37680).
  3-Phospho-D-glycerate <=> 3-Phospho-D-glyceroyl phosphate. ATP + 3-Phospho-D-glycerate <=> ADP + 3-Phospho-D-glyceroyl phosphate (R01512, EC 2.7.2.3). Catalysed by phosphoglycerate kinase: pgk (XFF4834R_chr13020).
  3-Phospho-D-glycerate <=> 3-Phosphonooxypyruvate. 3-Phospho-D-glycerate + NAD+ <=> 3-Phosphonooxypyruvate + NADH + H+ (R01513, EC 1.1.1.95). Catalysed by D-3-phosphoglycerate dehydrogenase / 2-oxoglutarate reductase: XFF4834R_chr00230, serA (XFF4834R_chr19890).
  L-Serine <=> Pyruvate. L-Serine <=> Pyruvate + Ammonia (R00220, EC 4.3.1.17, 4.3.1.19). Catalysed by L-serine dehydratase: tdcG (XFF4834R_chr16040); threonine dehydratase: XFF4834R_chr03650, tdcB (XFF4834R_chr11930).
  O-Phospho-L-serine <=> 3-Phosphonooxypyruvate. O-Phospho-L-serine + 2-Oxoglutarate <=> 3-Phosphonooxypyruvate + L-Glutamate (R04173, EC 2.6.1.52). Catalysed by phosphoserine aminotransferase: serC (XFF4834R_chr28600).
  L-Serine <=> L-Cysteine. L-Serine + Hydrogen sulfide <=> L-Cysteine + H2O (R00891, EC 4.2.1.22). Catalysed by cystathionine beta-synthase: XFF4834R_chr34970.
  L-Serine <=> L-Cystathionine. L-Serine + L-Homocysteine <=> L-Cystathionine + H2O (R01290, EC 4.2.1.22). Catalysed by cystathionine beta-synthase: XFF4834R_chr34970.
  L-Cystathionine <=> L-Cysteine. L-Cystathionine + H2O <=> L-Cysteine + Ammonia + 2-Oxobutanoate (R01001, EC 4.4.1.1). Catalysed by cystathionine gamma-lyase: XFF4834R_chr34960.
  2-(2'-Methylthio)ethylmalic acid <=> 3-(2'-Methylthio)ethylmalic acid (R08620, EC 4.2.1.170). Catalysed by 3-isopropylmalate/(R)-2-methylmalate dehydratase large subunit: leuC.
  2-Oxo-5-methylthiopentanoic acid <=> Homomethionine. 2-Oxo-5-methylthiopentanoic acid + L-Amino acid <=> Homomethionine + 2-Oxo acid (R08622, EC 2.6.1.-). Catalysed by branched-chain amino acid aminotransferase: ilvE.
  L-Homocysteine <=> L-Methionine. 5-Methyltetrahydropteroyltri-L-glutamate + L-Homocysteine <=> Tetrahydropteroyltri-L-glutamate + L-Methionine (R04405, EC 2.1.1.14). Catalysed by 5-methyltetrahydropteroyltriglutamate--homocysteine methyltransferase: metE (XFF4834R_chr03100).
  L-Homocysteine <=> L-Methionine. S-Methyl-L-methionine + L-Homocysteine <=> 2 L-Methionine (R11063, EC 2.1.1.10). Catalysed by homocysteine S-methyltransferase: mmuM (XFF4834R_chr31050).
  D-Glycerate <=> 2-Phospho-D-glycerate. D-Glycerate + ATP <=> 2-Phospho-D-glycerate + ADP (R08572, EC 2.7.1.165). Catalysed by glycerate 2-kinase: XFF4834R_chr42840.
  2-Phospho-D-glycerate <=> Phosphoenolpyruvate. 2-Phospho-D-glycerate <=> Phosphoenolpyruvate + H2O (R00658, EC 4.2.1.11). Catalysed by enolase 1/2/3: XFF4834R_chr27920.
  2-Phospho-D-glycerate <=> 3-Phospho-D-glycerate (R01518, EC 5.4.2.11). Catalysed by 2,3-bisphosphoglycerate-dependent phosphoglycerate mutase: gpmA (XFF4834R_chr17590).
  Ammonia <=> L-Glutamine. L-Glutamine + H2O <=> L-Glutamate + Ammonia (R00256, EC 6.3.5.5). Catalysed by carbamoyl-phosphate synthase large subunit: carB; carbamoyl-phosphate synthase small subunit: carA.
  L-Proline <=> (S)-1-Pyrroline-5-carboxylate. L-Proline + NAD+ <=> (S)-1-Pyrroline-5-carboxylate + NADH + H+ (R01248, EC 1.5.1.2). Catalysed by pyrroline-5-carboxylate reductase: proC (XFF4834R_chr17130).
  L-Proline <=> (S)-1-Pyrroline-5-carboxylate. L-Proline + NADP+ <=> (S)-1-Pyrroline-5-carboxylate + NADPH + H+ (R01251, EC 1.5.1.2). Catalysed by pyrroline-5-carboxylate reductase: proC.
  L-Proline <=> (S)-1-Pyrroline-5-carboxylate. L-Proline + Quinone <=> (S)-1-Pyrroline-5-carboxylate + Hydroquinone (R01253, EC 1.5.5.2). Catalysed by RHH-type transcriptional regulator, proline utilization regulon repressor / proline dehydrogenase / delta 1-pyrroline-5-carboxylate dehydrogenase: putA (XFF4834R_chr37780).
  ATP + Glycerol <=> ADP + sn-Glycerol 3-phosphate (R00847, EC 2.7.1.30). Catalysed by glycerol kinase: glpK (XFF4834R_chr03420).
  Links D-Glyceraldehyde and D-Glycerate. D-Glyceraldehyde + NAD+ + H2O <=> D-Glycerate + NADH + H+ (R01752, EC 1.2.1.3). Catalysed by aldehyde dehydrogenase (NAD+): XFF4834R_chr08850, XFF4834R_chr41130.
  CDP-diacylglycerol <=> Phosphatidylserine. CDP-diacylglycerol + L-Serine <=> CMP + Phosphatidylserine (R01800, EC 2.7.8.8). Catalysed by CDP-diacylglycerol---serine O-phosphatidyltransferase: XFF4834R_chr21520, XFF4834R_chr34600.
  Phosphatidylserine <=> Phosphatidylethanolamine. Phosphatidylserine <=> Phosphatidylethanolamine + CO2 (R02055, EC 4.1.1.65). Catalysed by phosphatidylserine decarboxylase: psd (XFF4834R_chr27250).
  Phosphatidate <=> CDP-diacylglycerol. CTP + Phosphatidate <=> Diphosphate + CDP-diacylglycerol (R01799, EC 2.7.7.41). Catalysed by phosphatidate cytidylyltransferase: XFF4834R_chr05190, cdsA (XFF4834R_chr30810).
  Phosphatidate <=> 1-Acyl-sn-glycerol 3-phosphate. Phosphatidate + CoA <=> 1-Acyl-sn-glycerol 3-phosphate + Acyl-CoA (R02241, EC 2.3.1.51). Catalysed by 1-acyl-sn-glycerol-3-phosphate acyltransferase: XFF4834R_chr39660.
  Phosphatidylcholine <=> 1,2-Diacyl-sn-glycerol. Phosphatidylcholine + H2O <=> 1,2-Diacyl-sn-glycerol + Choline phosphate (R01312, EC 3.1.4.3). Catalysed by phospholipase C: XFF4834R_chr10300.
  1,2-Diacyl-sn-glycerol <=> Phosphatidate. ATP + 1,2-Diacyl-sn-glycerol <=> ADP + Phosphatidate (R02240, EC 2.7.1.107). Catalysed by diacylglycerol kinase (ATP): dgkA (XFF4834R_chr08430).
  Phosphatidylcholine <=> (9Z,12Z,15Z)-Octadecatrienoic acid. Phosphatidylcholine + H2O <=> 1-Acyl-sn-glycero-3-phosphocholine + (9Z,12Z,15Z)-Octadecatrienoic acid (R07859, EC 3.1.1.4). Catalysed by phospholipase A1/A2: pldA (XFF4834R_chr30350).
  Phosphatidylcholine <=> (9Z,12Z,15Z)-Octadecatrienoic acid. Phosphatidylcholine + H2O <=> 2-Acyl-sn-glycero-3-phosphocholine + (9Z,12Z,15Z)-Octadecatrienoic acid (R07860, EC 3.1.1.32). Catalysed by phospholipase A1/A2: pldA.
  Phosphatidylethanolamine <=> 1,2-Diacyl-sn-glycerol. Phosphatidylethanolamine + H2O <=> 1,2-Diacyl-sn-glycerol + Ethanolamine phosphate (R02052, EC 3.1.4.3). Catalysed by phospholipase C: XFF4834R_chr10300.
  ADP <=> ATP. ATP + NDP <=> ADP + Nucleoside triphosphate (R00331, EC 2.7.4.6). Catalysed by nucleoside-diphosphate kinase: ndk (XFF4834R_chr21180).
  L-Glutamate 5-semialdehyde <=> L-Glutamyl 5-phosphate. L-Glutamate 5-semialdehyde + Orthophosphate + NADP+ <=> L-Glutamyl 5-phosphate + NADPH + H+ (R03313, EC 1.2.1.41). Catalysed by glutamate-5-semialdehyde dehydrogenase: proA (XFF4834R_chr23470).
  N-Acetyl-L-glutamate 5-semialdehyde <=> N-Acetyl-L-glutamate 5-phosphate. N-Acetyl-L-glutamate 5-semialdehyde + Orthophosphate + NADP+ <=> N-Acetyl-L-glutamate 5-phosphate + NADPH + H+ (R03443, EC 1.2.1.38). Catalysed by N-acetyl-gamma-glutamyl-phosphate reductase: argC (XFF4834R_chr23510).
  S-Adenosylmethioninamine + Putrescine <=> Spermidine. S-Adenosylmethioninamine + Putrescine <=> 5'-Methylthioadenosine + Spermidine (R01920, EC 2.5.1.16). Catalysed by spermidine synthase: speE (XFF4834R_chr38140).
